One subsystem of 1395589.3 (emmamglass/PATHGENN), a genome-scale metabolic model of Leptospira interrogans serovar Linhai str. 56609: 5 reactions and 6 genes.
The model file names no subsystems; reactions are grouped by the subsystem or pathway that their identifiers have in BiGG, VMH, KEGG or MetaCyc, so a group may be only a fragment of its pathway.
Gene identifiers with a prefix, such as pel:SAR11G3_00092, appear to be sequence matches in KEGG and can belong to other species.

- scyllo-Inositol + NADP ⇌ 2-Inosose + NADPH + H+ in the cytosol. scyllo-inositol:NADP+ oxidoreductase (EC 1.1.1.-, 1.1.1.371), encoded by pel:SAR11G3_00092.
- scyllo-Inositol + NAD ⇌ NADH + H+ + 2-Inosose in the cytosol. Scyllo-Inositol:Nad+ Oxidoreductase (EC 1.1.1.-, 1.1.1.370), encoded by thf:MA03_04635.
- Inositol 1-phosphate + H2O → L-Inositol + Phosphate in the cytosol. 1D-myo-Inositol 1-phosphate phosphohydrolase (EC 3.1.3.25), encoded by lil:LA_0033 or lis:LIL_11746 or lil:LA_0229.
- Inositol 4-phosphate + H2O → Phosphate + L-Inositol in the cytosol. 1D-myo-Inositol 4-phosphate phosphohydrolase (EC 3.1.3.25), encoded by lil:LA_0033 or lis:LIL_11746 or lil:LA_0229.
- Phytate + H2O ⇌ Inositol 1,2,4,5,6-pentakisphosphate + Phosphate in the cytosol. Myo-Inositol-Hexaphosphate 3-Phosphohydrolase (EC 3.1.3.62, 3.1.3.8), encoded by arth:C3B78_09960.

Genes: pel:SAR11G3_00092, lil:LA_0033, lis:LIL_11746, lil:LA_0229, arth:C3B78_09960, thf:MA03_04635

Subsystem: Inositol phosphate metabolism